conversion (pg42876/Formicicum_project): genome-scale metabolic model of Pseudomonas putida KT2440
File Pputida.sbml in the GitHub repository pg42876/Formicicum_project.

The model has 1038 reactions, 897 metabolites and 512 genes. Metabolites by compartment: 4 689, 3 121, 5 87.
The model file names no subsystems; reactions are grouped by the subsystem or pathway that their identifiers have in BiGG, VMH, KEGG or MetaCyc, so a group may be only a fragment of its pathway.

Subsystems (reactions, genes):
- Transporters pathway: 194, 69
- Drains pathway: 103, 0
- Cofactor and Prosthetic Group Biosynthesis: 71, 63
- Cell Envelope Biosynthesis: 64, 20
- Nucleotide Salvage Pathway: 57, 23
- Glycerophospholipid metabolism: 49, 10
- Membrane Lipid Metabolism: 35, 11
- Arginine and proline metabolism: 32, 28
- PHAs Metabolism: 27, 5
- Alternate Carbon Metabolism: 25, 22
- Aromatic Compounds Degradation, Toluene Pathway: 23, 12
- Aromatic Compounds Degradation, B Ketoadipate pathway: 22, 17
- Purine and Pyrimidine Biosynthesis: 20, 18
- Lysine metabolism: 19, 11
- Tyrosine, Tryptophan, and Phenylalanine Metabolism: 19, 15
- tRNA charging: 18, 18
- Valine, leucine, and isoleucine metabolism: 17, 8
- Histidine metabolism: 15, 15
- Threonine and Lysine Metabolism: 14, 12
- Pentose phosphate pathway: 12, 10
- Glycolysis / Gluconeogenesis: 12, 12
- Methionine Metabolism: 11, 7
- Valine, leucine and isoleucine degradation: 10, 1
- Citric Acid Cycle: 10, 10
- Porphyrin and chlorophyll metabolism: 9, 9
- Oxidative Phosphorylation: 9, 9
- Folate Metabolism: 8, 6
- Glycine, serine and threonine metabolism: 7, 4
- Alanine and Aspartate Metabolism: 7, 7
- Reactions with no subsystem: 7, 5
- Pyruvate metabolism: 6, 5
- Glutamate metabolism: 6, 6
- Glycine and Serine Metabolism: 6, 6
- Aromatic Compounds Degradation, Nicotinic acid pathway: 5, 0
- Cysteine Metabolism: 5, 4
- Anaplerotic Reactions: 5, 5
- Aromatic Compounds Degradation, Gallic acid Metabolism: 4, 1
- Tyrosine metabolism: 4, 4
- Sulfur metabolism: 4, 2
- Vitamins and Cofactor Biosynthesis: 4, 3
- Inorganic Ion Transport and Metabolism: 3, 1
- Folate biosynthesis: 3, 3
- TCA cycle: 3, 3
- Nitrogen metabolism: 2, 2
- Cofactor biosynthesis: Vitamin B12: 2, 2
- Gluconeogenesis: 2, 2
- Purine metabolism: 2, 2
- Methane metabolism: 2, 2
- Phenylacetyl-CoA pathway: 2, 2
- Butanoate metabolism: 2, 1
- Riboflavin metabolism: 2, 2
- Propanoate metabolism: 2, 2
- Glyoxylate Metabolism: 2, 2
- Central Metabolism: 2, 2
- Pyrimidine catabolism: 2, 1
- Glycolysis: 2, 2
- Aromatic Compound degradation: 2, 2
- Terpenoid backbone biosynthesis: 1, 1
- Fatty Acid Metabolism: 1, 1
- Polyprenyl Metabolism: 1, 1
- Nucleotides: 1, 1
- UREA CYCLE: 1, 1
- Biomass pathway: 1, 0
- Phenylalanine, tyrosine and tryptophan biosynthesis: 1, 1
- Glyoxylate and dicarboxylate metabolism: 1, 1
- Tetrahydrobiopterin: 1, 1
- NAD Metabolism: 1, 1
- Amino acid metabolism: Cysteine and Methionine metabolism: 1, 1
- Phenylalanine metabolism: 1, 1
- Alternate Carbon and Nitrogen source, Amines and Polyamines Metabolism: 1, 1
- Glutathione metabolism: 1, 1
- Cofactor and Prosthetic Group Biosynthesis, Porphyrin and Chlorophyll Metabolism: 1, 1
- Glycerolipid metabolism: 1, 0
- Homogentisate Pathway: 1, 1
- Pyrimidine metabolism: 1, 1
- Benzoate degradation: 1, 1
- Amino Acid Metabolism: 1, 1
- IMP Biosynthesis: 1, 1
- ROS Detoxification: 1, 1
- Other Amino Acid Metabolism: 1, 1
- Selenoamino acid metabolism: 1, 1
- Nicotinic acid pathway: 1, 0
- Peptidoglycan biosynthesis: 1, 0

Biomass reaction L-Tryptophan+Phosphatidylethanolamine(dioctadec-11-enoyl,n-C18:1)+L-Aspartate+Cyclopropanephosphatidylethanolamine(dihexadec-9,10-cyclo-anoyl,n-C16:0cyclo)+Phosphatidylethanolamine(dihexadecanoyl,n-C16:0)+Phosphatidylethanolamine(didodecanoyl,n-C12:0)+L-Arginine+L-Glutamate+L-Isoleucine+Flavinadeninedinucleotideoxidized+Glycine+L-Proline+CoenzymeA+DGTPC10H12N5O13P3+ATPC10H12N5O13P3+Phosphatidylglycerol(didodecanoyl,n-C12:0)+Nicotinamideadeninedinucleotide-reduced+L-Glutamine+Phosphatidylglycerol(dihexadecanoyl,n-C16:0)+L-Methionine+Nicotinamideadeninedinucleotidephosphate+L-Valine+Nicotinamideadeninedinucleotidephosphate-reduced+L-Leucine+L-Threonine+H2OH2O+HemeOC49H56FeN4O5+L-Histidine+Acetyl-CoA+Cyclopropanephosphatidylglycerol(dioctadec-11,12-cyclo-anoyl,n-C18:0cyclo)+Phosphatidylethanolamine(dioctadecanoyl,n-C18:0)+DTTPC10H13N2O14P3+L-Serine+L-Lysine+Phosphatidylethanolamine(dihexadec-9enoyl,n-C16:1)+AMPC10H12N5O7P+L-Asparagine+DATPC10H12N5O12P3+L-Tyrosine+CTPC9H12N3O14P3+Nicotinamideadeninedinucleotide+Cyclopropanephosphatidylethanolamine(dioctadec-11,12-cyclo-anoyl,n-C18:0cyclo)+Succinyl-CoA+UDPglucose+UTPC9H11N2O15P3+L-Cysteine+DCTPC9H12N3O13P3+Phosphatidylglycerol(dioctadecanoyl,n-C18:0)+Putrescine+GTPC10H12N5O14P3+5-Methyltetrahydrofolate+L-Alanine+SirohemeC42H36FeN4O16+L-Phenylalanine+Cyclopropanephosphatidylglycerol(dihexadec-9,10-cyclo-anoyl,n-C16:0cyclo)=>Diphosphate+H++Phosphate+ADPC10H12N5O10P2: 45.5608 H2O H2O_H2O + 0.0005 Phosphatidylethanolamine (dihexadecanoyl, n-C16:0)_C37H74N1O8P1 + 0.146 L-Methionine_C5H11NO2S + 45.7318 ATP C10H12N5O13P3_C10H12N5O13P3 + 0.0005 Cyclopropane phosphatidylglycerol (dioctadec-11,12-cyclo-anoyl, n-C18:0 cyclo)_C44H82O10P1 + 6e-06 Coenzyme A_C21H32N7O16P3S + 0.0005 Phosphatidylethanolamine (dioctadecanoyl, n-C18:0)_C41H82N1O8P1 + 0.205 L-Serine_C3H7NO3 + 0.0005 Cyclopropane phosphatidylglycerol (dihexadec-9,10-cyclo-anoyl, n-C16:0 cyclo)_C40H74O10P1 + 0.21 L-Proline_C5H9NO2 + 0.241 L-Threonine_C4H9NO3 + 5e-05 Acetyl-CoA_C23H34N7O17P3S + 0.054 L-Tryptophan_C11H12N2O2 + 0.0254 DGTP C10H12N5O13P3_C10H12N5O13P3 + 0.087 L-Cysteine_C3H7NO2S + 0.176 L-Phenylalanine_C9H11NO2 + 0.001 AMP C10H12N5O7P_C10H12N5O7P + 0.488 L-Alanine_C3H7NO2 + 0.281 L-Arginine_C6H15N4O2 + 0.276 L-Isoleucine_C6H13NO2 + 3e-06 Succinyl-CoA_C25H35N7O19P3S + 0.05 5-Methyltetrahydrofolate_C20H24N7O6 + 0.00215 Nicotinamide adenine dinucleotide_C21H26N7O14P2 + 0.229 L-Asparagine_C4H8N2O3 + 0.0005 Phosphatidylethanolamine (dioctadec-11-enoyl, n-C18:1)_C41H78N1O8P1 + 0.0005 Phosphatidylglycerol (didodecanoyl, n-C12:0)_C30H58O10P1 + 0.00013 Nicotinamide adenine dinucleotide phosphate_C21H25N7O17P3 + 0.402 L-Valine_C5H11NO2 + 0.326 L-Lysine_C6H15N2O2 + 0.131 L-Tyrosine_C9H11NO3 + 0.136 UTP C9H11N2O15P3_C9H11N2O15P3 + 0.0254 DCTP C9H12N3O13P3_C9H12N3O13P3 + 0.203 GTP C10H12N5O14P3_C10H12N5O14P3 + 0.0004 Nicotinamide adenine dinucleotide phosphate - reduced_C21H26N7O17P3 + 0.0247 DTTP C10H13N2O14P3_C10H13N2O14P3 + 0.582 Glycine_C2H5NO2 + 0.0005 Phosphatidylethanolamine (dihexadec-9enoyl, n-C16:1)_C37H70N1O8P1 + 0.0247 DATP C10H12N5O12P3_C10H12N5O12P3 + 0.0005 Siroheme C42H36FeN4O16_C42H36FeN4O16 + 0.0005 Phosphatidylglycerol (dihexadecanoyl, n-C16:0)_C38H74O10P1 + 0.428 L-Leucine_C6H13NO2 + 0.0005 Heme O C49H56FeN4O5_C49H56FeN4O5 + 0.229 L-Aspartate_C4H6NO4 + 0.0005 Phosphatidylethanolamine (didodecanoyl, n-C12:0)_C29H58N1O8P1 + 5e-05 Nicotinamide adenine dinucleotide - reduced_C21H27N7O14P2 + 0.126 CTP C9H12N3O14P3_C9H12N3O14P3 + 0.0005 Cyclopropane phosphatidylethanolamine (dioctadec-11,12-cyclo-anoyl, n-C18:0 cyclo)_C43H82N1O8P1 + 0.003 UDPglucose_C15H22N2O17P2 + 1e-05 Flavin adenine dinucleotide oxidized_C27H31N9O15P2 + 0.25 L-Glutamine_C5H10N2O3 + 0.0005 Phosphatidylglycerol (dioctadecanoyl, n-C18:0)_C42H82O10P1 + 0.0005 Cyclopropane phosphatidylethanolamine (dihexadec-9,10-cyclo-anoyl, n-C16:0 cyclo)_C39H74N1O8P1 + 0.25 L-Glutamate_C5H8NO4 + 0.09 L-Histidine_C6H9N3O2 + 0.035 Putrescine_C4H14N2 => 45.5628 Phosphate_HO4P + 45.5608 ADP C10H12N5O10P2_C10H12N5O10P2 + 0.7302 Diphosphate_HO7P2 + 45.5603 H+_H